Nitrogen metabolism in Saccharomyces cerevisiae S288C
Subsystem of ecYeastGEM_Osm (SysBioChalmers/workshops), a genome-scale metabolic model of Saccharomyces cerevisiae S288C. It holds 6 reactions and 5 genes.

- H2O + L-glutamate + NAD + 1.1574e-05 prot_P33327 → 2-oxoglutarate + ammonium + H+ + NADH in the cytoplasm. glutamate dehydrogenase (NAD) (No1), encoded by GDH2 [YDL215C].
- 2-oxoglutarate + ammonium + H+ + NADPH → pmet_r_0471 in the cytoplasm. glutamate dehydrogenase (NADP) (arm), encoded by GDH3 [YAL062W] or GDH1 [YOR375C].
- pmet_r_0471 + 5.2087e-06 prot_P39708 → H2O + L-glutamate + NADP(+) in the cytoplasm. glutamate dehydrogenase (NADP) (No1), encoded by GDH3 [YAL062W].
- ammonium + ATP + L-glutamate + 5.2709e-06 prot_P32288 → ADP + H+ + L-glutamine + phosphate in the cytoplasm. glutamine synthetase (No1), encoded by GLN1 [YPR035W].
- 2-oxoglutarate + H+ + L-glutamine + NADH + 3.9683e-06 prot_Q12680 → 2 L-glutamate + NAD in the cytoplasm. glutamate synthase (NADH2) (No1), encoded by GLT1 [YDL171C].
- pmet_r_0471 + 5.2087e-06 prot_P07262 → H2O + L-glutamate + NADP(+) in the cytoplasm. glutamate dehydrogenase (NADP) (No2), encoded by GDH1 [YOR375C].